SRR9220011.asm1 (Gibbons-Lab/2021_microbiome_course_data): Transport, ABC system
Organism: an organism or community that the file does not name
23 reactions and 28 genes.
The model file names no subsystems; reactions are grouped by the subsystem or pathway that their identifiers have in BiGG, VMH, KEGG or MetaCyc, so a group may be only a fragment of its pathway.

- 4-Aminobutanoate [periplasm] + ATP [cytosol] + H2O [cytosol] => 4-Aminobutanoate [cytosol] + ADP [cytosol] + H+ [cytosol] + Phosphate [cytosol]. GABA transport via ABC system  periplasm, encoded by k141_1_32 and k141_217_19 and k141_9_22.
- L-alanine-L-glutamate [periplasm] + ATP [cytosol] + H2O [cytosol] => L-alanine-L-glutamate [cytosol] + ADP [cytosol] + H+ [cytosol] + Phosphate [cytosol]. L Alaninylglutamate  LalaLglu  transport via ABC system  periplasm, encoded by k141_161_10 and k141_161_11 and k141_161_13 and k141_161_8 and k141_161_9.
- L alaninylhistidine [periplasm] + ATP [cytosol] + H2O [cytosol] => ADP [cytosol] + L alaninylhistidine [cytosol] + H+ [cytosol] + Phosphate [cytosol]. L Alaninylhistidine  Ala His  transport via ABC system  periplasm, encoded by k141_161_10 and k141_161_11 and k141_161_13 and k141_161_8 and k141_161_9.
- L alaninylleucine [periplasm] + ATP [cytosol] + H2O [cytosol] => ADP [cytosol] + L alaninylleucine [cytosol] + H+ [cytosol] + Phosphate [cytosol]. L Alaninylleucine  Ala Leu  transport via ABC system  periplasm, encoded by k141_161_10 and k141_161_11 and k141_161_13 and k141_161_8 and k141_161_9.
- L alaninylthreonine [periplasm] + ATP [cytosol] + H2O [cytosol] => ADP [cytosol] + L alaninylthreonine [cytosol] + H+ [cytosol] + Phosphate [cytosol]. L Alaninylthreonine  Ala thr  transport via ABC system  periplasm, encoded by k141_161_10 and k141_161_11 and k141_161_13 and k141_161_8 and k141_161_9.
- L alaninyltryptophan [periplasm] + ATP [cytosol] + H2O [cytosol] => ADP [cytosol] + L alaninyltryptophan [cytosol] + H+ [cytosol] + Phosphate [cytosol]. L Alaninyltryptophan  Ala Trp  transport via ABC system  periplasm, encoded by k141_161_10 and k141_161_11 and k141_161_13 and k141_161_8 and k141_161_9.
- ATP [cytosol] + L-Carnosine [periplasm] + H2O [cytosol] => ADP [cytosol] + L-Carnosine [cytosol] + H+ [cytosol] + Phosphate [cytosol]. Carnosine transport via ABC system  periplasm, encoded by k141_161_10 and k141_161_11 and k141_161_13 and k141_161_8 and k141_161_9.
- ATP [cytosol] + H2O [cytosol] + D-Ornithine [periplasm] => ADP [cytosol] + H+ [cytosol] + D-Ornithine [cytosol] + Phosphate [cytosol]. D Ornithine transport via ABC system  periplasm, encoded by k141_106_121 and k141_106_122 and k141_9_15 and k141_9_17.
- ATP [cytosol] + H2O [cytosol] + D Valine [periplasm] => ADP [cytosol] + H+ [cytosol] + Phosphate [cytosol] + D Valine [cytosol]. D valine transport via ABC system  periplasm, encoded by k141_173_113 and k141_173_114 and k141_173_115 and k141_173_116 and k141_173_119.
- ATP [cytosol] + L glycinylglutamine [periplasm] + H2O [cytosol] => ADP [cytosol] + L glycinylglutamine [cytosol] + H+ [cytosol] + Phosphate [cytosol]. L Glycinylglutamine  Gly Gln  transport via ABC system  periplasm, encoded by k141_161_10 and k141_161_11 and k141_161_13 and k141_161_8 and k141_161_9.
- ATP [cytosol] + L glycinylglutamate [periplasm] + H2O [cytosol] => ADP [cytosol] + L glycinylglutamate [cytosol] + H+ [cytosol] + Phosphate [cytosol]. L Glycinylglutamate  Gly Glu  transport via ABC system  periplasm, encoded by k141_161_10 and k141_161_11 and k141_161_13 and k141_161_8 and k141_161_9.
- ATP [cytosol] + Glycylglycine [periplasm] + H2O [cytosol] => ADP [cytosol] + Glycylglycine [cytosol] + H+ [cytosol] + Phosphate [cytosol]. L Glycinilglycine  Gly Gly  transport via ABC system  periplasm, encoded by k141_161_10 and k141_161_11 and k141_161_13 and k141_161_8 and k141_161_9.
- ATP [cytosol] + L Glycinylmethionine [periplasm] + H2O [cytosol] => ADP [cytosol] + L Glycinylmethionine [cytosol] + H+ [cytosol] + Phosphate [cytosol]. L Glycinylmethionine  Gly Met  transport via ABC system  periplasm, encoded by k141_161_10 and k141_161_11 and k141_161_13 and k141_161_8 and k141_161_9.
- ATP [cytosol] + Glycylphenylalanine [periplasm] + H2O [cytosol] => ADP [cytosol] + Glycylphenylalanine [cytosol] + H+ [cytosol] + Phosphate [cytosol]. L Glycinilphenylalanin  Gly Phe  transport via ABC system  periplasm, encoded by k141_161_10 and k141_161_11 and k141_161_13 and k141_161_8 and k141_161_9.
- ATP [cytosol] + L glycinylserine [periplasm] + H2O [cytosol] => ADP [cytosol] + L glycinylserine [cytosol] + H+ [cytosol] + Phosphate [cytosol]. L Glycinylserine  Gly Ser  transport via ABC system  periplasm, encoded by k141_161_10 and k141_161_11 and k141_161_13 and k141_161_8 and k141_161_9.
- ATP [cytosol] + H2O [cytosol] + L histidinylglycine [periplasm] => ADP [cytosol] + H+ [cytosol] + L histidinylglycine [cytosol] + Phosphate [cytosol]. L Histidinylglycine  His Gly  transport via ABC system  periplasm, encoded by k141_161_10 and k141_161_11 and k141_161_13 and k141_161_8 and k141_161_9.
- ATP [cytosol] + H2O [cytosol] + L histidinylhistidine [periplasm] => ADP [cytosol] + H+ [cytosol] + L histidinylhistidine [cytosol] + Phosphate [cytosol]. L Histidinylhistidine  His His  transport via ABC system  periplasm, encoded by k141_161_10 and k141_161_11 and k141_161_13 and k141_161_8 and k141_161_9.
- ATP [cytosol] + H2O [cytosol] + Leucylleucine [periplasm] => ADP [cytosol] + H+ [cytosol] + Leucylleucine [cytosol] + Phosphate [cytosol]. L leucylleucine  leuleu  transport via ABC system  periplasm, encoded by k141_161_10 and k141_161_11 and k141_161_13 and k141_161_8 and k141_161_9.
- ATP [cytosol] + H2O [cytosol] + Phenylacetaldehyde [periplasm] => ADP [cytosol] + H+ [cytosol] + Phenylacetaldehyde [cytosol] + Phosphate [cytosol]. Phenylacetaldehyde transport via ABC system  periplasm, encoded by k141_21_6.
- ATP [cytosol] + H2O [cytosol] + Phenethylamine [periplasm] => ADP [cytosol] + H+ [cytosol] + Phenethylamine [cytosol] + Phosphate [cytosol]. Phenyl ethylamine transport via ABC system  periplasm, encoded by k141_21_6.
- ATP [cytosol] + H2O [cytosol] + Siroheme [periplasm] => ADP [cytosol] + H+ [cytosol] + Phosphate [cytosol] + Siroheme [cytosol]. Siroheme transport via ABC system  periplasm to cytosol, encoded by k141_221_10 and k141_221_11 and k141_221_6 and k141_284_8.
- ATP [cytosol] + H2O [cytosol] + Urea [periplasm] => ADP [cytosol] + H+ [cytosol] + Phosphate [cytosol] + Urea [cytosol]. Urea transport via ABC system (periplasm), encoded by k141_173_113 and k141_173_114 and k141_173_116.
- ATP [cytosol] + H2O [cytosol] + Pentanesulfonate [periplasm] => ADP [cytosol] + H+ [cytosol] + Pentanesulfonate [cytosol] + Phosphate [cytosol]. Pentanesulfonate transport via ABC system  periplasm, encoded by (k141_21_25 and k141_21_26 and k141_21_28) or (k141_245_20 and k141_245_21 and k141_245_22).

Genes: k141_1_32, k141_217_19, k141_9_22, k141_161_10, k141_161_11, k141_161_13, k141_161_8, k141_161_9, k141_106_121, k141_106_122, k141_9_15, k141_9_17, k141_173_113, k141_173_114, k141_173_115, k141_173_116, k141_173_119, k141_21_6, k141_221_10, k141_221_11, k141_221_6, k141_284_8, k141_21_25, k141_21_26, k141_21_28, k141_245_20, k141_245_21, k141_245_22